Pathway: Metabolic pathways - Aeromonas caviae (part 1 of 7)
KEGG pathway acav01100
Organism: Aeromonas caviae (Prokaryotes > Bacteria > other Gammaproteobacteria > Aeromonas)
Projected from a reference pathway through KEGG orthologs, so not all of it need apply to this organism.
Only part of this genome's gene assignments is listed here.
Class: Pathway map

Fatty acid biosynthesis, elongation (module M00083, complete in this genome):
Step 1: Acetyl-[acyl-carrier protein] + Malonyl-[acyl-carrier protein] <=> Acetoacetyl-[acp]. Acetyl-[acyl-carrier protein] + Malonyl-[acyl-carrier protein] <=> Acetoacetyl-[acp] + CO2 + Acyl-carrier protein (R04355, EC 2.3.1.179, 2.3.1.41). Catalysed by 3-oxoacyl-[acyl-carrier-protein] synthase I: VI35_09420; 3-oxoacyl-[acyl-carrier-protein] synthase II: fabF (VI35_09160).
Step 2: Acetoacetyl-[acp] <=> (3R)-3-Hydroxybutanoyl-[acyl-carrier protein]. (3R)-3-Hydroxybutanoyl-[acyl-carrier protein] + NADP+ <=> Acetoacetyl-[acp] + NADPH + H+ (R04533, EC 1.1.1.100). Catalysed by 3-oxoacyl-[acyl-carrier protein] reductase: fabG (VI35_10805).
Step 3: (3R)-3-Hydroxybutanoyl-[acyl-carrier protein] <=> But-2-enoyl-[acyl-carrier protein]. (3R)-3-Hydroxybutanoyl-[acyl-carrier protein] <=> But-2-enoyl-[acyl-carrier protein] + H2O (R04428, EC 4.2.1.59). Catalysed by 3-hydroxyacyl-[acyl-carrier protein] dehydratase / trans-2-decenoyl-[acyl-carrier protein] isomerase: VI35_10890; 3-hydroxyacyl-[acyl-carrier-protein] dehydratase: fabZ (VI35_15490).
Step 4: But-2-enoyl-[acyl-carrier protein] <=> Butyryl-[acp]. Butyryl-[acp] + NAD+ <=> But-2-enoyl-[acyl-carrier protein] + NADH + H+ (R04429, EC 1.3.1.9). Catalysed by enoyl-[acyl-carrier protein] reductase / trans-2-enoyl-CoA reductase (NAD+): VI35_00235.
Step 5: Butyryl-[acp] + Malonyl-[acyl-carrier protein] <=> 3-Oxohexanoyl-[acp]. Butyryl-[acp] + Malonyl-[acyl-carrier protein] <=> 3-Oxohexanoyl-[acp] + CO2 + Acyl-carrier protein (R04952, EC 2.3.1.179, 2.3.1.41). Catalysed by 3-oxoacyl-[acyl-carrier-protein] synthase I: VI35_09420; 3-oxoacyl-[acyl-carrier-protein] synthase II: fabF.
Step 6: 3-Oxohexanoyl-[acp] <=> (3R)-3-Hydroxyhexanoyl-[acyl-carrier protein]. (3R)-3-Hydroxyhexanoyl-[acyl-carrier protein] + NADP+ <=> 3-Oxohexanoyl-[acp] + NADPH + H+ (R04953, EC 1.1.1.100). Catalysed by 3-oxoacyl-[acyl-carrier protein] reductase: fabG.
Step 7: (3R)-3-Hydroxyhexanoyl-[acyl-carrier protein] <=> trans-Hex-2-enoyl-[acp]. (3R)-3-Hydroxyhexanoyl-[acyl-carrier protein] <=> trans-Hex-2-enoyl-[acp] + H2O (R04954, EC 4.2.1.59). Catalysed by 3-hydroxyacyl-[acyl-carrier protein] dehydratase / trans-2-decenoyl-[acyl-carrier protein] isomerase: VI35_10890; 3-hydroxyacyl-[acyl-carrier-protein] dehydratase: fabZ.
Step 8: trans-Hex-2-enoyl-[acp] <=> Hexanoyl-[acp]. Hexanoyl-[acp] + NAD+ <=> trans-Hex-2-enoyl-[acp] + NADH + H+ (R04955, EC 1.3.1.9). Catalysed by enoyl-[acyl-carrier protein] reductase / trans-2-enoyl-CoA reductase (NAD+): VI35_00235.
Step 9: Hexanoyl-[acp] + Malonyl-[acyl-carrier protein] <=> 3-Oxooctanoyl-[acp]. Hexanoyl-[acp] + Malonyl-[acyl-carrier protein] <=> 3-Oxooctanoyl-[acp] + CO2 + Acyl-carrier protein (R04957, EC 2.3.1.179, 2.3.1.41). Catalysed by 3-oxoacyl-[acyl-carrier-protein] synthase I: VI35_09420; 3-oxoacyl-[acyl-carrier-protein] synthase II: fabF.
Step 10: 3-Oxooctanoyl-[acp] <=> (3R)-3-Hydroxyoctanoyl-[acyl-carrier protein]. (3R)-3-Hydroxyoctanoyl-[acyl-carrier protein] + NADP+ <=> 3-Oxooctanoyl-[acp] + NADPH + H+ (R04536, EC 1.1.1.100). Catalysed by 3-oxoacyl-[acyl-carrier protein] reductase: fabG.
Step 11: (3R)-3-Hydroxyoctanoyl-[acyl-carrier protein] <=> trans-Oct-2-enoyl-[acp]. (3R)-3-Hydroxyoctanoyl-[acyl-carrier protein] <=> trans-Oct-2-enoyl-[acp] + H2O (R04537, EC 4.2.1.59). Catalysed by 3-hydroxyacyl-[acyl-carrier protein] dehydratase / trans-2-decenoyl-[acyl-carrier protein] isomerase: VI35_10890; 3-hydroxyacyl-[acyl-carrier-protein] dehydratase: fabZ.
Step 12: trans-Oct-2-enoyl-[acp] <=> Octanoyl-[acp]. Octanoyl-[acp] + NAD+ <=> trans-Oct-2-enoyl-[acp] + NADH + H+ (R04958, EC 1.3.1.9). Catalysed by enoyl-[acyl-carrier protein] reductase / trans-2-enoyl-CoA reductase (NAD+): VI35_00235.
Step 13: Octanoyl-[acp] + Malonyl-[acyl-carrier protein] <=> 3-Oxodecanoyl-[acp]. Octanoyl-[acp] + Malonyl-[acyl-carrier protein] <=> 3-Oxodecanoyl-[acp] + CO2 + Acyl-carrier protein (R04960, EC 2.3.1.179, 2.3.1.41). Catalysed by 3-oxoacyl-[acyl-carrier-protein] synthase I: VI35_09420; 3-oxoacyl-[acyl-carrier-protein] synthase II: fabF.
Step 14: 3-Oxodecanoyl-[acp] <=> (3R)-3-Hydroxydecanoyl-[acyl-carrier protein]. (3R)-3-Hydroxydecanoyl-[acyl-carrier protein] + NADP+ <=> 3-Oxodecanoyl-[acp] + NADPH (R04534, EC 1.1.1.100). Catalysed by 3-oxoacyl-[acyl-carrier protein] reductase: fabG.
Step 15: (3R)-3-Hydroxydecanoyl-[acyl-carrier protein] <=> trans-Dec-2-enoyl-[acp]. (3R)-3-Hydroxydecanoyl-[acyl-carrier protein] <=> trans-Dec-2-enoyl-[acp] + H2O (R04535, EC 4.2.1.59). Catalysed by 3-hydroxyacyl-[acyl-carrier protein] dehydratase / trans-2-decenoyl-[acyl-carrier protein] isomerase: VI35_10890; 3-hydroxyacyl-[acyl-carrier-protein] dehydratase: fabZ.
Step 16: trans-Dec-2-enoyl-[acp] <=> Decanoyl-[acp]. Decanoyl-[acp] + NAD+ <=> trans-Dec-2-enoyl-[acp] + NADH + H+ (R04961, EC 1.3.1.9). Catalysed by enoyl-[acyl-carrier protein] reductase / trans-2-enoyl-CoA reductase (NAD+): VI35_00235.
Step 17: Decanoyl-[acp] + Malonyl-[acyl-carrier protein] <=> 3-Oxododecanoyl-[acp]. Decanoyl-[acp] + Malonyl-[acyl-carrier protein] <=> 3-Oxododecanoyl-[acp] + CO2 + Acyl-carrier protein (R04963, EC 2.3.1.179, 2.3.1.41). Catalysed by 3-oxoacyl-[acyl-carrier-protein] synthase I: VI35_09420; 3-oxoacyl-[acyl-carrier-protein] synthase II: fabF.
Step 18: 3-Oxododecanoyl-[acp] <=> (3R)-3-Hydroxydodecanoyl-[acyl-carrier protein]. (3R)-3-Hydroxydodecanoyl-[acyl-carrier protein] + NADP+ <=> 3-Oxododecanoyl-[acp] + NADPH + H+ (R04964, EC 1.1.1.100). Catalysed by 3-oxoacyl-[acyl-carrier protein] reductase: fabG.
Step 19: (3R)-3-Hydroxydodecanoyl-[acyl-carrier protein] <=> trans-Dodec-2-enoyl-[acp]. (3R)-3-Hydroxydodecanoyl-[acyl-carrier protein] <=> trans-Dodec-2-enoyl-[acp] + H2O (R04965, EC 4.2.1.59). Catalysed by 3-hydroxyacyl-[acyl-carrier protein] dehydratase / trans-2-decenoyl-[acyl-carrier protein] isomerase: VI35_10890; 3-hydroxyacyl-[acyl-carrier-protein] dehydratase: fabZ.
Step 20: trans-Dodec-2-enoyl-[acp] <=> Dodecanoyl-[acyl-carrier protein]. Dodecanoyl-[acyl-carrier protein] + NAD+ <=> trans-Dodec-2-enoyl-[acp] + NADH + H+ (R04724, EC 1.3.1.9). Catalysed by enoyl-[acyl-carrier protein] reductase / trans-2-enoyl-CoA reductase (NAD+): VI35_00235.
Step 21: Dodecanoyl-[acyl-carrier protein] + Malonyl-[acyl-carrier protein] <=> 3-Oxotetradecanoyl-[acp]. Dodecanoyl-[acyl-carrier protein] + Malonyl-[acyl-carrier protein] <=> 3-Oxotetradecanoyl-[acp] + CO2 + Acyl-carrier protein (R04726, EC 2.3.1.179, 2.3.1.41). Catalysed by 3-oxoacyl-[acyl-carrier-protein] synthase I: VI35_09420; 3-oxoacyl-[acyl-carrier-protein] synthase II: fabF.
Step 22: 3-Oxotetradecanoyl-[acp] <=> (3R)-3-Hydroxytetradecanoyl-[acyl-carrier protein]. (3R)-3-Hydroxytetradecanoyl-[acyl-carrier protein] + NADP+ <=> 3-Oxotetradecanoyl-[acp] + NADPH + H+ (R04566, EC 1.1.1.100). Catalysed by 3-oxoacyl-[acyl-carrier protein] reductase: fabG.
Step 23: (3R)-3-Hydroxytetradecanoyl-[acyl-carrier protein] <=> trans-Tetradec-2-enoyl-[acp]. (3R)-3-Hydroxytetradecanoyl-[acyl-carrier protein] <=> trans-Tetradec-2-enoyl-[acp] + H2O (R04568, EC 4.2.1.59). Catalysed by 3-hydroxyacyl-[acyl-carrier protein] dehydratase / trans-2-decenoyl-[acyl-carrier protein] isomerase: VI35_10890; 3-hydroxyacyl-[acyl-carrier-protein] dehydratase: fabZ.
Step 24: trans-Tetradec-2-enoyl-[acp] <=> Tetradecanoyl-[acp]. Tetradecanoyl-[acp] + NAD+ <=> trans-Tetradec-2-enoyl-[acp] + NADH + H+ (R04966, EC 1.3.1.9). Catalysed by enoyl-[acyl-carrier protein] reductase / trans-2-enoyl-CoA reductase (NAD+): VI35_00235.
Step 25: Tetradecanoyl-[acp] + Malonyl-[acyl-carrier protein] <=> 3-Oxohexadecanoyl-[acp]. Tetradecanoyl-[acp] + Malonyl-[acyl-carrier protein] <=> 3-Oxohexadecanoyl-[acp] + CO2 + Acyl-carrier protein (R04968, EC 2.3.1.179, 2.3.1.41). Catalysed by 3-oxoacyl-[acyl-carrier-protein] synthase I: VI35_09420; 3-oxoacyl-[acyl-carrier-protein] synthase II: fabF.
Step 26: 3-Oxohexadecanoyl-[acp] <=> (3R)-3-Hydroxypalmitoyl-[acyl-carrier protein]. (3R)-3-Hydroxypalmitoyl-[acyl-carrier protein] + NADP+ <=> 3-Oxohexadecanoyl-[acp] + NADPH + H+ (R04543, EC 1.1.1.100). Catalysed by 3-oxoacyl-[acyl-carrier protein] reductase: fabG.
Step 27: (3R)-3-Hydroxypalmitoyl-[acyl-carrier protein] <=> trans-Hexadec-2-enoyl-[acp]. (3R)-3-Hydroxypalmitoyl-[acyl-carrier protein] <=> trans-Hexadec-2-enoyl-[acp] + H2O (R04544, EC 4.2.1.59). Catalysed by 3-hydroxyacyl-[acyl-carrier protein] dehydratase / trans-2-decenoyl-[acyl-carrier protein] isomerase: VI35_10890; 3-hydroxyacyl-[acyl-carrier-protein] dehydratase: fabZ.
Step 28: trans-Hexadec-2-enoyl-[acp] <=> Hexadecanoyl-[acp]. Hexadecanoyl-[acp] + NAD+ <=> trans-Hexadec-2-enoyl-[acp] + NADH + H+ (R04969, EC 1.3.1.9). Catalysed by enoyl-[acyl-carrier protein] reductase / trans-2-enoyl-CoA reductase (NAD+): VI35_00235.

Valine/isoleucine biosynthesis, pyruvate => valine / 2-oxobutanoate => isoleucine (module M00019, complete in this genome):
Step 1: Pyruvate <=> (S)-2-Acetolactate. (S)-2-Acetolactate + CO2 <=> 2 Pyruvate (R00226, EC 2.2.1.6). Catalysed by acetolactate synthase I/II/III large subunit: VI35_00590, VI35_16765; acetolactate synthase I/III small subunit: VI35_16755; acetolactate synthase II small subunit: VI35_00595.
Step 2: (S)-2-Acetolactate <=> 3-Hydroxy-3-methyl-2-oxobutanoic acid (R05071, EC 1.1.1.86). Catalysed by ketol-acid reductoisomerase: VI35_00380.
Step 3: 3-Hydroxy-3-methyl-2-oxobutanoic acid => (R)-2,3-Dihydroxy-3-methylbutanoate. (R)-2,3-Dihydroxy-3-methylbutanoate + NADP+ <=> 3-Hydroxy-3-methyl-2-oxobutanoic acid + NADPH + H+ (R04440, EC 1.1.1.86). Catalysed by ketol-acid reductoisomerase: VI35_00380.
- Alternative to steps 2-3: (S)-2-Acetolactate => (R)-2,3-Dihydroxy-3-methylbutanoate. (R)-2,3-Dihydroxy-3-methylbutanoate + NADP+ <=> (S)-2-Acetolactate + NADPH + H+ (R04439, EC 1.1.1.86). Catalysed by ketol-acid reductoisomerase: VI35_00380.
Step 4: (R)-2,3-Dihydroxy-3-methylbutanoate <=> 3-Methyl-2-oxobutanoic acid. (R)-2,3-Dihydroxy-3-methylbutanoate <=> 3-Methyl-2-oxobutanoic acid + H2O (R04441, EC 4.2.1.9). Catalysed by dihydroxy-acid dehydratase: VI35_00605.
Step 5: 3-Methyl-2-oxobutanoic acid <=> L-Valine. L-Valine + 2-Oxoglutarate <=> 3-Methyl-2-oxobutanoic acid + L-Glutamate (R01214, EC 2.6.1.42). Catalysed by branched-chain amino acid aminotransferase: VI35_00600.
Step 6: New starting compound: 2-Oxobutanoate <=> (S)-2-Aceto-2-hydroxybutanoate. Pyruvate + 2-Oxobutanoate <=> (S)-2-Aceto-2-hydroxybutanoate + CO2 (R08648, EC 2.2.1.6). Catalysed by acetolactate synthase I/II/III large subunit: VI35_00590, VI35_16765; acetolactate synthase I/III small subunit: VI35_16755; acetolactate synthase II small subunit: VI35_00595.
Step 7: (S)-2-Aceto-2-hydroxybutanoate <=> (R)-3-Hydroxy-3-methyl-2-oxopentanoate (R05069, EC 1.1.1.86). Catalysed by ketol-acid reductoisomerase: VI35_00380.
Step 8: (R)-3-Hydroxy-3-methyl-2-oxopentanoate => (R)-2,3-Dihydroxy-3-methylpentanoate. (R)-2,3-Dihydroxy-3-methylpentanoate + NADP+ <=> (R)-3-Hydroxy-3-methyl-2-oxopentanoate + NADPH + H+ (R05068, EC 1.1.1.86). Catalysed by ketol-acid reductoisomerase: VI35_00380.
Step 9: (R)-2,3-Dihydroxy-3-methylpentanoate <=> (S)-3-Methyl-2-oxopentanoic acid. (R)-2,3-Dihydroxy-3-methylpentanoate <=> (S)-3-Methyl-2-oxopentanoic acid + H2O (R05070, EC 4.2.1.9). Catalysed by dihydroxy-acid dehydratase: VI35_00605.
Step 10: (S)-3-Methyl-2-oxopentanoic acid <=> L-Isoleucine. L-Isoleucine + 2-Oxoglutarate <=> (S)-3-Methyl-2-oxopentanoic acid + L-Glutamate (R02199, EC 2.6.1.42). Catalysed by branched-chain amino acid aminotransferase: VI35_00600.

Glycolysis (Embden-Meyerhof pathway), glucose => pyruvate (module M00001, complete in this genome):
Step 1: alpha-D-Glucose <=> alpha-D-Glucose 6-phosphate. ATP + alpha-D-Glucose <=> ADP + alpha-D-Glucose 6-phosphate (R01786, EC 2.7.1.2). Catalysed by glucokinase: VI35_13910. Alternatively: Polyphosphate + alpha-D-Glucose <=> Polyphosphate + alpha-D-Glucose 6-phosphate (R02189, EC 2.7.1.63). Catalysed by polyphosphate glucokinase: VI35_16620.
Step 2: alpha-D-Glucose 6-phosphate <=> D-Fructose 6-phosphate (R13199, EC 5.3.1.9). Catalysed by glucose-6-phosphate isomerase: VI35_00385.
Step 3: D-Fructose 6-phosphate <=> D-Fructose 1,6-bisphosphate. ATP + D-Fructose 6-phosphate <=> ADP + D-Fructose 1,6-bisphosphate (R00756, EC 2.7.1.11). Catalysed by 6-phosphofructokinase 1: pfkA (VI35_11360).
Step 4: D-Fructose 1,6-bisphosphate <=> Glycerone phosphate + D-Glyceraldehyde 3-phosphate (R01068, EC 4.1.2.13). Catalysed by fructose-bisphosphate aldolase, class II: VI35_03205.
Step 5: Glycerone phosphate <=> D-Glyceraldehyde 3-phosphate. D-Glyceraldehyde 3-phosphate <=> Glycerone phosphate (R01015, EC 5.3.1.1). Catalysed by triosephosphate isomerase (TIM): VI35_04860, VI35_11355.
Step 6: D-Glyceraldehyde 3-phosphate <=> 3-Phospho-D-glyceroyl phosphate. D-Glyceraldehyde 3-phosphate + Orthophosphate + NAD+ <=> 3-Phospho-D-glyceroyl phosphate + NADH + H+ (R01061, EC 1.2.1.12). Catalysed by glyceraldehyde 3-phosphate dehydrogenase (phosphorylating): VI35_04620, gap (VI35_17230).
Step 7: 3-Phospho-D-glyceroyl phosphate <=> 3-Phospho-D-glycerate. ATP + 3-Phospho-D-glycerate <=> ADP + 3-Phospho-D-glyceroyl phosphate (R01512, EC 2.7.2.3). Catalysed by phosphoglycerate kinase: pgk (VI35_03200).
Step 8: 3-Phospho-D-glycerate <=> 2-Phospho-D-glycerate. 2-Phospho-D-glycerate <=> 3-Phospho-D-glycerate (R01518, EC 5.4.2.12). Catalysed by 2,3-bisphosphoglycerate-independent phosphoglycerate mutase: VI35_19965.
Step 9: 2-Phospho-D-glycerate <=> Phosphoenolpyruvate. 2-Phospho-D-glycerate <=> Phosphoenolpyruvate + H2O (R00658, EC 4.2.1.11). Catalysed by enolase 1/2/3: VI35_03350.
Step 10: Phosphoenolpyruvate <=> Pyruvate. ATP + Pyruvate <=> ADP + Phosphoenolpyruvate (R00200, EC 2.7.1.40). Catalysed by pyruvate kinase: VI35_09285, pyk (VI35_13920), VI35_14480.

Lysine biosynthesis, succinyl-DAP pathway, aspartate => lysine (module M00016, complete in this genome):
Step 1: L-Aspartate <=> 4-Phospho-L-aspartate. ATP + L-Aspartate <=> ADP + 4-Phospho-L-aspartate (R00480, EC 2.7.2.4). Catalysed by bifunctional aspartokinase / homoserine dehydrogenase 1: VI35_14605; bifunctional aspartokinase / homoserine dehydrogenase 2: VI35_02950.
Step 2: 4-Phospho-L-aspartate <=> L-Aspartate 4-semialdehyde. L-Aspartate 4-semialdehyde + Orthophosphate + NADP+ <=> 4-Phospho-L-aspartate + NADPH + H+ (R02291, EC 1.2.1.11). Catalysed by aspartate-semialdehyde dehydrogenase: asd (VI35_09565), VI35_12800.
Step 3: L-Aspartate 4-semialdehyde <=> (2S,4S)-4-Hydroxy-2,3,4,5-tetrahydrodipicolinate. L-Aspartate 4-semialdehyde + Pyruvate <=> (2S,4S)-4-Hydroxy-2,3,4,5-tetrahydrodipicolinate + H2O (R10147, EC 4.3.3.7). Catalysed by 4-hydroxy-tetrahydrodipicolinate synthase: VI35_02700.
Step 4: (2S,4S)-4-Hydroxy-2,3,4,5-tetrahydrodipicolinate <=> 2,3,4,5-Tetrahydrodipicolinate. 2,3,4,5-Tetrahydrodipicolinate + NAD+ + H2O <=> (2S,4S)-4-Hydroxy-2,3,4,5-tetrahydrodipicolinate + NADH + H+ (R04198, EC 1.17.1.8). Catalysed by 4-hydroxy-tetrahydrodipicolinate reductase: VI35_13120. Alternatively: 2,3,4,5-Tetrahydrodipicolinate + NADP+ + H2O <=> (2S,4S)-4-Hydroxy-2,3,4,5-tetrahydrodipicolinate + NADPH + H+ (R04199, EC 1.17.1.8). Catalysed by 4-hydroxy-tetrahydrodipicolinate reductase: VI35_13120.
Step 5: 2,3,4,5-Tetrahydrodipicolinate <=> N-Succinyl-2-L-amino-6-oxoheptanedioate. Succinyl-CoA + 2,3,4,5-Tetrahydrodipicolinate + H2O <=> CoA + N-Succinyl-2-L-amino-6-oxoheptanedioate (R04365, EC 2.3.1.117). Catalysed by 2,3,4,5-tetrahydropyridine-2,6-dicarboxylate N-succinyltransferase: dapD (VI35_15560).
Step 6: N-Succinyl-2-L-amino-6-oxoheptanedioate <=> N-Succinyl-LL-2,6-diaminoheptanedioate. N-Succinyl-LL-2,6-diaminoheptanedioate + 2-Oxoglutarate <=> N-Succinyl-2-L-amino-6-oxoheptanedioate + L-Glutamate (R04475, EC 2.6.1.17). Catalysed by acetylornithine/N-succinyldiaminopimelate aminotransferase: VI35_05430.
Step 7: N-Succinyl-LL-2,6-diaminoheptanedioate <=> LL-2,6-Diaminoheptanedioate. N-Succinyl-LL-2,6-diaminoheptanedioate + H2O <=> Succinate + LL-2,6-Diaminoheptanedioate (R02734, EC 3.5.1.18). Catalysed by succinyl-diaminopimelate desuccinylase: dapE (VI35_06295).
Step 8: LL-2,6-Diaminoheptanedioate <=> meso-2,6-Diaminoheptanedioate (R02735, EC 5.1.1.7). Catalysed by diaminopimelate epimerase: VI35_19075.
Step 9: meso-2,6-Diaminoheptanedioate <=> L-Lysine. meso-2,6-Diaminoheptanedioate <=> L-Lysine + CO2 (R00451, EC 4.1.1.20). Catalysed by diaminopimelate decarboxylase: lysA (VI35_19080).

Methionine biosynthesis, aspartate => homoserine => methionine (module M00017, complete in this genome):
Step 1: L-Aspartate <=> 4-Phospho-L-aspartate. Reaction R00480 (VI35_14605, VI35_02950), as in step 1 of module M00016.
Step 2: 4-Phospho-L-aspartate <=> L-Aspartate 4-semialdehyde. Reaction R02291 (asd, VI35_12800), as in step 2 of module M00016.
Step 3: L-Aspartate 4-semialdehyde <=> L-Homoserine. L-Homoserine + NAD+ <=> L-Aspartate 4-semialdehyde + NADH + H+ (R01773, EC 1.1.1.3). Catalysed by bifunctional aspartokinase / homoserine dehydrogenase 1: VI35_14605; bifunctional aspartokinase / homoserine dehydrogenase 2: VI35_02950. Alternatively: L-Homoserine + NADP+ <=> L-Aspartate 4-semialdehyde + NADPH + H+ (R01775, EC 1.1.1.3). Catalysed by bifunctional aspartokinase / homoserine dehydrogenase 1: VI35_14605; bifunctional aspartokinase / homoserine dehydrogenase 2: VI35_02950.
Step 4: L-Homoserine <=> O-Succinyl-L-homoserine. Succinyl-CoA + L-Homoserine <=> CoA + O-Succinyl-L-homoserine (R01777, EC 2.3.1.46). Catalysed by homoserine O-succinyltransferase/O-acetyltransferase: VI35_19015.
Step 5: O-Succinyl-L-homoserine <=> L-Cystathionine. O-Succinyl-L-homoserine + L-Cysteine <=> L-Cystathionine + Succinate (R03260, EC 2.5.1.48). Catalysed by cystathionine gamma-synthase: metB (VI35_02945).
Step 6: From the product of step 3: L-Homoserine <=> O-Phospho-L-homoserine. ATP + L-Homoserine <=> ADP + O-Phospho-L-homoserine (R01771, EC 2.7.1.39). Catalysed by homoserine kinase: VI35_14600.
Step 7: O-Phospho-L-homoserine <=> L-Cystathionine. Reaction R13363.
Step 8: L-Cystathionine <=> L-Homocysteine. L-Cystathionine + H2O <=> L-Homocysteine + Ammonia + Pyruvate (R01286, EC 4.4.1.13). Catalysed by cysteine-S-conjugate beta-lyase: VI35_05760.
Step 9: L-Homocysteine <=> L-Methionine. 5-Methyltetrahydrofolate + L-Homocysteine <=> Tetrahydrofolate + L-Methionine (R00946, EC 2.1.1.13). Catalysed by 5-methyltetrahydrofolate--homocysteine methyltransferase: VI35_19290. Alternatively: 5-Methyltetrahydropteroyltri-L-glutamate + L-Homocysteine <=> Tetrahydropteroyltri-L-glutamate + L-Methionine (R04405, EC 2.1.1.14). Catalysed by 5-methyltetrahydropteroyltriglutamate--homocysteine methyltransferase: VI35_11855.

Heme biosynthesis, plants and bacteria, glutamate => heme (module M00121, complete in this genome):
Step 1: L-Glutamate <=> L-Glutamyl-tRNA(Glu). tRNA(Glu) + L-Glutamate + ATP <=> L-Glutamyl-tRNA(Glu) + Diphosphate + AMP (R05578, EC 6.1.1.17). Catalysed by glutamyl-tRNA synthetase: VI35_04295.
Step 2: L-Glutamyl-tRNA(Glu) <=> (S)-4-Amino-5-oxopentanoate. L-Glutamyl-tRNA(Glu) + NADPH + H+ <=> (S)-4-Amino-5-oxopentanoate + tRNA(Glu) + NADP+ (R04109, EC 1.2.1.70). Catalysed by glutamyl-tRNA reductase: VI35_05575.
Step 3: (S)-4-Amino-5-oxopentanoate <=> 5-Aminolevulinate. 5-Aminolevulinate <=> (S)-4-Amino-5-oxopentanoate (R02272, EC 5.4.3.8). Catalysed by glutamate-1-semialdehyde 2,1-aminomutase: hemL (VI35_03725).
Step 4: 5-Aminolevulinate <=> Porphobilinogen. 2 5-Aminolevulinate <=> Porphobilinogen + 2 H2O (R00036, EC 4.2.1.24). Catalysed by porphobilinogen synthase: VI35_20965.
Step 5: Porphobilinogen <=> Hydroxymethylbilane. 4 Porphobilinogen + H2O <=> Hydroxymethylbilane + 4 Ammonia (R00084, EC 2.5.1.61). Catalysed by hydroxymethylbilane synthase: VI35_19105.
Step 6: Hydroxymethylbilane <=> Uroporphyrinogen III. Hydroxymethylbilane <=> Uroporphyrinogen III + H2O (R03165, EC 4.2.1.75). Catalysed by uroporphyrinogen-III synthase: VI35_19110.
Step 7: Uroporphyrinogen III <=> Coproporphyrinogen III. Uroporphyrinogen III <=> Coproporphyrinogen III + 4 CO2 (R03197, EC 4.1.1.37). Catalysed by uroporphyrinogen decarboxylase: VI35_03185.
Step 8: Coproporphyrinogen III <=> Protoporphyrinogen IX. Coproporphyrinogen III + 2 S-Adenosyl-L-methionine <=> Protoporphyrinogen IX + 2 CO2 + 2 L-Methionine + 2 5'-Deoxyadenosine (R06895, EC 1.3.98.3). Catalysed by oxygen-independent coproporphyrinogen III oxidase: hemN (VI35_20080).
Step 9: Protoporphyrinogen IX <=> Protoporphyrin. Protoporphyrinogen IX + 3 Quinone <=> Protoporphyrin + 3 Hydroquinone (R09489, EC 1.3.5.3). Catalysed by menaquinone-dependent protoporphyrinogen oxidase: VI35_20655.
Step 10: Protoporphyrin <=> Heme. Protoporphyrin + Fe2+ <=> Heme + 2 H+ (R00310, EC 4.98.1.1). Catalysed by protoporphyrin/coproporphyrin ferrochelatase: VI35_08625.

Deoxyribonucleotide biosynthesis, ADP/GDP/CDP/UDP => dATP/dGTP/dCTP/dUTP (module M00053, complete in this genome):
Step 1: ADP <=> dADP. dADP + Thioredoxin disulfide + H2O <=> Thioredoxin + ADP (R02017, EC 1.17.4.1). Catalysed by ribonucleoside-diphosphate reductase alpha chain: VI35_11160, VI35_16845; ribonucleoside-diphosphate reductase beta chain: VI35_11165.
Step 2: dADP <=> dATP. ATP + dADP <=> ADP + dATP (R01137, EC 2.7.4.6). Catalysed by nucleoside-diphosphate kinase: VI35_12310.
Step 3: New starting compound: GDP <=> dGDP. dGDP + Thioredoxin disulfide + H2O <=> GDP + Thioredoxin (R02019, EC 1.17.4.1). Catalysed by ribonucleoside-diphosphate reductase alpha chain: VI35_11160, VI35_16845; ribonucleoside-diphosphate reductase beta chain: VI35_11165.
Step 4: dGDP <=> dGTP. ATP + dGDP <=> ADP + dGTP (R01857, EC 2.7.4.6). Catalysed by nucleoside-diphosphate kinase: VI35_12310.
Step 5: New starting compound: CDP <=> dCDP. dCDP + Thioredoxin disulfide + H2O <=> Thioredoxin + CDP (R02024, EC 1.17.4.1). Catalysed by ribonucleoside-diphosphate reductase alpha chain: VI35_11160, VI35_16845; ribonucleoside-diphosphate reductase beta chain: VI35_11165.
Step 6: dCDP <=> dCTP. ATP + dCDP <=> ADP + dCTP (R02326, EC 2.7.4.6). Catalysed by nucleoside-diphosphate kinase: VI35_12310.
Step 7: New starting compound: UDP <=> dUDP. dUDP + Thioredoxin disulfide + H2O <=> Thioredoxin + UDP (R02018, EC 1.17.4.1). Catalysed by ribonucleoside-diphosphate reductase alpha chain: VI35_11160, VI35_16845; ribonucleoside-diphosphate reductase beta chain: VI35_11165.
Step 8: dUDP <=> dUTP. ATP + dUDP <=> ADP + dUTP (R02331, EC 2.7.4.6). Catalysed by nucleoside-diphosphate kinase: VI35_12310.

Gluconeogenesis, oxaloacetate => fructose-6P (module M00003, complete in this genome):
Step 1: Oxaloacetate <=> Phosphoenolpyruvate. ATP + Oxaloacetate <=> ADP + Phosphoenolpyruvate + CO2 (R00341, EC 4.1.1.49). Catalysed by phosphoenolpyruvate carboxykinase (ATP): pckA (VI35_02815).
Step 2: Phosphoenolpyruvate <=> 2-Phospho-D-glycerate. Reaction R00658 (VI35_03350), as in step 9 of module M00001.
Step 3: 2-Phospho-D-glycerate <=> 3-Phospho-D-glycerate. Reaction R01518 (VI35_19965), as in step 8 of module M00001.
Step 4: 3-Phospho-D-glycerate <=> 3-Phospho-D-glyceroyl phosphate. Reaction R01512 (pgk), as in step 7 of module M00001.
Step 5: 3-Phospho-D-glyceroyl phosphate <=> D-Glyceraldehyde 3-phosphate. Reaction R01061 (VI35_04620, gap), as in step 6 of module M00001.
Step 6: D-Glyceraldehyde 3-phosphate <=> Glycerone phosphate. Reaction R01015 (VI35_04860, VI35_11355), as in step 5 of module M00001.
Step 7: Glycerone phosphate + D-Glyceraldehyde 3-phosphate <=> D-Fructose 1,6-bisphosphate. Reaction R01068 (VI35_03205), as in step 4 of module M00001.
Step 8: D-Fructose 1,6-bisphosphate <=> D-Fructose 6-phosphate. D-Fructose 1,6-bisphosphate + H2O <=> D-Fructose 6-phosphate + Orthophosphate (R00762, EC 3.1.3.11). Catalysed by fructose-1,6-bisphosphatase II: glpX (VI35_19130); fructose-1,6-bisphosphatase I: VI35_09860.

Siroheme biosynthesis, glutamyl-tRNA => siroheme (module M00846, complete in this genome):
Step 1: L-Glutamyl-tRNA(Glu) <=> (S)-4-Amino-5-oxopentanoate. Reaction R04109 (VI35_05575), as in step 2 of module M00121.
Step 2: (S)-4-Amino-5-oxopentanoate <=> 5-Aminolevulinate. Reaction R02272 (hemL), as in step 3 of module M00121.
Step 3: 5-Aminolevulinate <=> Porphobilinogen. Reaction R00036 (VI35_20965), as in step 4 of module M00121.
Step 4: Porphobilinogen <=> Hydroxymethylbilane. Reaction R00084 (VI35_19105), as in step 5 of module M00121.
Step 5: Hydroxymethylbilane <=> Uroporphyrinogen III. Reaction R03165 (VI35_19110), as in step 6 of module M00121.
Step 6: Uroporphyrinogen III <=> Precorrin 2. 2 S-Adenosyl-L-methionine + Uroporphyrinogen III <=> 2 S-Adenosyl-L-homocysteine + Precorrin 2 (R03194, EC 2.1.1.107). Catalysed by uroporphyrin-III C-methyltransferase / precorrin-2 dehydrogenase / sirohydrochlorin ferrochelatase: cobA (VI35_00845), cobA (VI35_03515); uroporphyrin-III C-methyltransferase: cobA (VI35_04470); uroporphyrin-III C-methyltransferase: VI35_19115.
Step 7: Precorrin 2 <=> Sirohydrochlorin. Precorrin 2 + NAD+ <=> Sirohydrochlorin + NADH + H+ (R03947, EC 1.3.1.76). Catalysed by uroporphyrin-III C-methyltransferase / precorrin-2 dehydrogenase / sirohydrochlorin ferrochelatase: cobA.
Step 8: Sirohydrochlorin <=> Siroheme. Siroheme + 2 H+ <=> Fe2+ + Sirohydrochlorin (R02864, EC 4.99.1.4). Catalysed by uroporphyrin-III C-methyltransferase / precorrin-2 dehydrogenase / sirohydrochlorin ferrochelatase: cobA.

Shikimate pathway, phosphoenolpyruvate + erythrose-4P => chorismate (module M00022, complete in this genome):
Step 1: Phosphoenolpyruvate + D-Erythrose 4-phosphate <=> 2-Dehydro-3-deoxy-D-arabino-heptonate 7-phosphate. Phosphoenolpyruvate + D-Erythrose 4-phosphate + H2O <=> 2-Dehydro-3-deoxy-D-arabino-heptonate 7-phosphate + Orthophosphate (R01826, EC 2.5.1.54). Catalysed by 3-deoxy-7-phosphoheptulonate synthase: VI35_07150, VI35_13150.
Step 2: 2-Dehydro-3-deoxy-D-arabino-heptonate 7-phosphate <=> 3-Dehydroquinate. 2-Dehydro-3-deoxy-D-arabino-heptonate 7-phosphate <=> 3-Dehydroquinate + Orthophosphate (R03083, EC 4.2.3.4). Catalysed by 3-dehydroquinate synthase: VI35_05390.
Step 3: 3-Dehydroquinate <=> 3-Dehydroshikimate. 3-Dehydroquinate <=> 3-Dehydroshikimate + H2O (R03084, EC 4.2.1.10). Catalysed by 3-dehydroquinate dehydratase II: aroQ (VI35_04700).
Step 4: 3-Dehydroshikimate <=> Shikimate. Shikimate + NADP+ <=> 3-Dehydroshikimate + NADPH + H+ (R02413, EC 1.1.1.25). Catalysed by shikimate dehydrogenase: VI35_20105.
Step 5: Shikimate <=> Shikimate 3-phosphate. ATP + Shikimate <=> ADP + Shikimate 3-phosphate (R02412, EC 2.7.1.71). Catalysed by shikimate kinase: VI35_05385.
Step 6: Shikimate 3-phosphate <=> 5-O-(1-Carboxyvinyl)-3-phosphoshikimate. Phosphoenolpyruvate + Shikimate 3-phosphate <=> Orthophosphate + 5-O-(1-Carboxyvinyl)-3-phosphoshikimate (R03460, EC 2.5.1.19). Catalysed by 3-phosphoshikimate 1-carboxyvinyltransferase: aroA (VI35_08780).
Step 7: 5-O-(1-Carboxyvinyl)-3-phosphoshikimate <=> Chorismate. 5-O-(1-Carboxyvinyl)-3-phosphoshikimate <=> Chorismate + Orthophosphate (R01714, EC 4.2.3.5). Catalysed by chorismate synthase: VI35_11230.

UDP-MurNAc biosynthesis, Fru-6P => UDP-MurNAc (module M00995, complete in this genome):
Step 1: D-Fructose 6-phosphate <=> D-Glucosamine 6-phosphate. L-Glutamine + D-Fructose 6-phosphate <=> L-Glutamate + D-Glucosamine 6-phosphate (R00768, EC 2.6.1.16). Catalysed by glutamine---fructose-6-phosphate transaminase (isomerizing): glmS (VI35_21075).
Step 2: D-Glucosamine 6-phosphate <=> alpha-D-Glucosamine 1-phosphate. alpha-D-Glucosamine 1-phosphate <=> D-Glucosamine 6-phosphate (R02060, EC 5.4.2.10). Catalysed by phosphoglucosamine mutase: VI35_04855.
Step 3: alpha-D-Glucosamine 1-phosphate <=> N-Acetyl-alpha-D-glucosamine 1-phosphate. Acetyl-CoA + alpha-D-Glucosamine 1-phosphate <=> CoA + N-Acetyl-alpha-D-glucosamine 1-phosphate (R05332, EC 2.3.1.157). Catalysed by bifunctional UDP-N-acetylglucosamine pyrophosphorylase / glucosamine-1-phosphate N-acetyltransferase: glmU (VI35_21105).
Step 4: N-Acetyl-alpha-D-glucosamine 1-phosphate <=> UDP-N-acetyl-alpha-D-glucosamine. UTP + N-Acetyl-alpha-D-glucosamine 1-phosphate <=> Diphosphate + UDP-N-acetyl-alpha-D-glucosamine (R00416, EC 2.7.7.23). Catalysed by bifunctional UDP-N-acetylglucosamine pyrophosphorylase / glucosamine-1-phosphate N-acetyltransferase: glmU.
Step 5: UDP-N-acetyl-alpha-D-glucosamine <=> UDP-N-acetyl-3-(1-carboxyvinyl)-D-glucosamine. Phosphoenolpyruvate + UDP-N-acetyl-alpha-D-glucosamine <=> UDP-N-acetyl-3-(1-carboxyvinyl)-D-glucosamine + Orthophosphate (R00660, EC 2.5.1.7). Catalysed by UDP-N-acetylglucosamine 1-carboxyvinyltransferase: murA (VI35_01770).
Step 6: UDP-N-acetyl-3-(1-carboxyvinyl)-D-glucosamine <=> UDP-N-acetylmuramate. UDP-N-acetylmuramate + NAD+ <=> UDP-N-acetyl-3-(1-carboxyvinyl)-D-glucosamine + NADH + H+ (R03191, EC 1.3.1.98). Catalysed by UDP-N-acetylmuramate dehydrogenase: VI35_01250. Alternatively: UDP-N-acetylmuramate + NADP+ <=> UDP-N-acetyl-3-(1-carboxyvinyl)-D-glucosamine + NADPH + H+ (R03192, EC 1.3.1.98). Catalysed by UDP-N-acetylmuramate dehydrogenase: VI35_01250.

CMP-8eLeg5Ac7Ac biosynthesis, UDP-GlcNAc => CMP-8eLeg5Ac7Ac (module M01008, complete in this genome):
Step 1: UDP-N-acetyl-alpha-D-glucosamine <=> UDP-2-acetamido-2,6-dideoxy-beta-L-arabino-hexos-4-ulose. UDP-N-acetyl-alpha-D-glucosamine <=> UDP-2-acetamido-2,6-dideoxy-beta-L-arabino-hexos-4-ulose + H2O (R09697, EC 4.2.1.115). Catalysed by UDP-N-acetylglucosamine 4,6-dehydratase: pseB (VI35_07480); UDP-N-acetylglucosamine 4,6-dehydratase: VI35_13890.
Step 2: UDP-2-acetamido-2,6-dideoxy-beta-L-arabino-hexos-4-ulose <=> UDP-4-amino-4,6-dideoxy-N-acetyl-beta-L-idosamine. UDP-2-acetamido-2,6-dideoxy-beta-L-arabino-hexos-4-ulose + L-Glutamate <=> UDP-4-amino-4,6-dideoxy-N-acetyl-beta-L-idosamine + 2-Oxoglutarate (R12606, EC 2.6.1.-). Catalysed by UDP-4-amino-4,6-dideoxy-N-acetyl-beta-L-idosamine transaminase / UDP-N-acetylbacillosamine transaminase: VI35_13885.
Step 3: UDP-4-amino-4,6-dideoxy-N-acetyl-beta-L-idosamine <=> UDP-2,4-diacetamido-2,4,6-trideoxy-beta-L-idose. UDP-4-amino-4,6-dideoxy-N-acetyl-beta-L-idosamine + Acetyl-CoA <=> UDP-2,4-diacetamido-2,4,6-trideoxy-beta-L-idose + CoA (R12561, EC 2.3.1.-). Catalysed by UDP-4-amino-4,6-dideoxy-N-acetyl-beta-L-idosamine acetyltransferase: VI35_13870.
Step 4: UDP-2,4-diacetamido-2,4,6-trideoxy-beta-L-idose <=> UDP-2,4-diacetamido-2,4,6-trideoxy-beta-L-gulose (R12563, EC 5.1.3.-). Catalysed by UDP-2,4-diacetamido-2,4,6-trideoxy-beta-L-idose 2-epimerase: neuC (VI35_13880).
Step 5: UDP-2,4-diacetamido-2,4,6-trideoxy-beta-L-gulose <=> 2,4-Diacetamido-2,4,6-trideoxy-beta-L-gulose. UDP-2,4-diacetamido-2,4,6-trideoxy-beta-L-gulose + H2O <=> 2,4-Diacetamido-2,4,6-trideoxy-beta-L-gulose + UDP (R12564, EC 3.6.1.-). Catalysed by UDP-2,4-diacetamido-2,4,6-trideoxy-beta-L-gulopyranose hydrolase / UDP-2-acetamido-4-(D-alanylamino)-2,4,6-trideoxy-alpha-D-mannopyranose hydrolase: VI35_13865.
Step 6: 2,4-Diacetamido-2,4,6-trideoxy-beta-L-gulose <=> 5,7-Diacetamido-3,5,7,9-tetradeoxy-L-glycero-D-galacto-non-2-ulosonic acid. 2,4-Diacetamido-2,4,6-trideoxy-beta-L-gulose + Phosphoenolpyruvate + H2O <=> 5,7-Diacetamido-3,5,7,9-tetradeoxy-L-glycero-D-galacto-non-2-ulosonic acid + Orthophosphate (R12565, EC 2.5.1.-). Catalysed by 2,4-diacetamido-2,4,6-trideoxy-beta-L-gulose transferase: neuB (VI35_13875).
Step 7: 5,7-Diacetamido-3,5,7,9-tetradeoxy-L-glycero-D-galacto-non-2-ulosonic acid <=> CMP-5,7-diacetamido-3,5,7,9-tetradeoxy-L-glycero-D-galacto-non-2-ulosonic acid. CTP + 5,7-Diacetamido-3,5,7,9-tetradeoxy-L-glycero-D-galacto-non-2-ulosonic acid <=> CMP-5,7-diacetamido-3,5,7,9-tetradeoxy-L-glycero-D-galacto-non-2-ulosonic acid + Diphosphate (R12568, EC 2.7.7.-). Catalysed by N,N'-diacetyl-8-epilegionaminate cytidylyltransferase: VI35_13855.

Tryptophan biosynthesis, chorismate => tryptophan (module M00023, complete in this genome):
Step 1: Chorismate <=> Anthranilate. Chorismate + Ammonia <=> Anthranilate + Pyruvate + H2O (R00985, EC 4.1.3.27). Catalysed by anthranilate synthase component I: VI35_14025; anthranilate synthase component II: VI35_14030. Alternatively: Chorismate + L-Glutamine <=> Anthranilate + Pyruvate + L-Glutamate (R00986, EC 4.1.3.27). Catalysed by anthranilate synthase component I: VI35_14025; anthranilate synthase component II: VI35_14030.
